AAA028G02 (celawson87/reverseEcology), a genome-scale metabolic model of an organism or community that the file does not name: subsystems with one or two reactions
The model file names no subsystems; reactions are grouped by the subsystem or pathway that their identifiers have in BiGG, VMH, KEGG or MetaCyc, so a group may be only a fragment of its pathway.

- NADH + H+ + Crotonyl-CoA → NAD + Butyryl-CoA in the cytosol. Butanoyl-CoA:(acceptor) 2,3-oxidoreductase (EC 1.3.1.44, 1.3.8.1), encoded by AAA028G02_CDS_1815.
- L-Lysine + H+ → CO2 + Cadaverine in the cytosol. L-Lysine carboxy-lyase (EC 4.1.1.18), encoded by AAA028G02_CDS_1600.
Subsystem: Lysine degradation

- Glucose-1-phosphate + TTP ⇌ PPi + dTDPglucose in the cytosol. dTTP:alpha-D-glucose-1-phosphate thymidylyltransferase (EC 2.7.7.24), encoded by AAA028G02_CDS_20.
- dTDPglucose → H2O + dTDP-4-oxo-6-deoxy-D-glucose in the cytosol. dTDPglucose 4,6-hydro-lyase (EC 4.2.1.46), encoded by AAA028G02_CDS_2040.
Subsystem: Streptomycin biosynthesis

- Pyruvate + H+ + Glyceraldehyde3-phosphate → CO2 + 1-deoxy-D-xylulose5-phosphate in the cytosol. 1-Deoxy-D-xylulose-5-phosphate pyruvate-lyase (carboxylating) (EC 2.2.1.7), encoded by AAA028G02_CDS_2161.
- ATP + Thiamine phosphate ⇌ ADP + TPP in the cytosol. ATP:thiamin-phosphate phosphotransferase (EC 2.7.4.16), encoded by AAA028G02_CDS_2122.
Subsystem: Thiamine metabolism

- L-Glutamate ⇌ D-Glutamate in the cytosol. L-Glutamate racemase (EC 5.1.1.3), encoded by AAA028G02_CDS_2407.
- ATP + L-Alanine + UDP-MurNAc → ADP + Phosphate + H+ + UDP-N-acetylmuramoyl-L-alanine in the cytosol. UDP-N-acetylmuramate:L-alanine ligase (ADP-forming) (EC 6.3.2.8), encoded by AAA028G02_CDS_2438.
Subsystem: D-Glutamine and D-glutamate metabolism

- D-fructose-1,6-bisphosphate ⇌ Glycerone-phosphate + Glyceraldehyde3-phosphate in the cytosol. D-Fructose-1,6-bisphosphate D-glyceraldehyde-3-phosphate-lyase (EC 4.1.2.13), encoded by AAA028G02_CDS_2006.
Subsystem: Methane metabolism

- H2O + GTP → Formate + H+ + 7,8-Dihydroneopterin 3'-triphosphate in the cytosol. GTP 7,8-8,9-dihydrolase (EC 3.5.4.16), encoded by AAA028G02_CDS_1632.
Subsystem: superpathway of chorismate metabolism

- L-Alanine ⇌ D-Alanine in the cytosol. L-Alanine racemase (EC 5.1.1.1), encoded by AAA028G02_CDS_2538.
- ATP + 2 D-Alanine → ADP + Phosphate + H+ + Ala-Ala in the cytosol. D-AlanineD-Alanine ligase (ADP-forming) (EC 6.3.2.4), encoded by AAA028G02_CDS_2120.
Subsystem: D-Alanine metabolism

- ATP + beta-Alanine + Pantoate → PPi + AMP + PAN in the cytosol. Pantoate beta alanine ligase AMP forming (EC 6.3.2.1), encoded by AAA028G02_CDS_1628.
- NAD + CoA + 3-Oxopropanoate ⇌ NADH + CO2 + Acetyl-CoA in the cytosol. 3-Oxopropanoate:NAD+ oxidoreductase (decarboxylating, (EC 1.2.1.18, 1.2.1.27), encoded by AAA028G02_CDS_2621.
Subsystem: beta-Alanine metabolism

- HMG-CoA ⇌ Acetyl-CoA + Acetoacetate in the cytosol. (S)-3-Hydroxy-3-methylglutaryl-CoA acetoacetate-lyase (EC 4.1.3.4), encoded by AAA028G02_CDS_1781.
- NAD + (R)-3-Hydroxybutanoate ⇌ NADH + H+ + Acetoacetate in the cytosol. 3 Hydroxybutanoate NAD oxidoreductase (EC 1.1.1.30), encoded by AAA028G02_CDS_1390.
Subsystem: Synthesis and degradation of ketone bodies

- NAD + Glycerol ⇌ NADH + H+ + D-Glyceraldehyde in the cytosol. Glycerol:NAD+ oxidoreductase (EC 1.1.1.-, 1.1.1.1, 1.1.1.21), encoded by AAA028G02_CDS_1665.
- H2O + NAD + D-Glyceraldehyde → NADH + 2 H+ + Glycerate in the cytosol. D-Glyceraldehyde:NAD+ oxidoreductase (EC 1.2.1.3), encoded by AAA028G02_CDS_2496 or AAA028G02_CDS_2497.
Subsystem: Glycerolipid metabolism

- ATP + CoA + H+ + Acetoacetate → PPi + AMP + Acetoacetyl-CoA in the cytosol. Acetoacetate:CoA ligase (AMP-forming) (EC 6.2.1.16), encoded by AAA028G02_CDS_1383 or ((AAA028G02_CDS_2173 or AAA028G02_CDS_1777) and unknown gene).
Subsystem: Butanoate metabolism

- Isopentenyldiphosphate + Geranylgeranyl diphosphate → PPi + pendp in the cytosol. GGTT (EC 2.5.1.81), encoded by AAA028G02_CDS_1576.
Subsystem: ophiobolin F biosynthesis

- H2O + Cys-Gly ⇌ Glycine + L-Cysteine in the cytosol. membrane alanyl aminopeptidase (EC 3.4.11.1, 3.4.11.2, 3.4.11.23), encoded by AAA028G02_CDS_2637 or AAA028G02_CDS_2554 or AAA028G02_CDS_2203.
Subsystem: Glutathione metabolism

- H+ + L-Tyrosine → CO2 + Tyramine in the cytosol. L-Tyrosine carboxy-lyase (EC 4.1.1.25, 4.1.1.28), encoded by AAA028G02_CDS_1846.
Subsystem: Tyrosine metabolism

- L-Arabinonate → H2O + 2-Dehydro-3-deoxy-L-pentonate in the cytosol. L-Arabinonate hydro-lyase (EC 4.2.1.25), encoded by AAA028G02_CDS_1565.
Subsystem: Ascorbate and aldarate metabolism

- ATP + CoA + H+ + ocdca → PPi + AMP + strcoa in the cytosol. fatty-acid--CoA ligase (octadecanoate) (EC 6.2.1.3), encoded by AAA028G02_CDS_2173 or AAA028G02_CDS_1777.
- ATP + CoA + H+ + Myristic acid → PPi + AMP + Myristoyl-CoA in the cytosol. fatty-acid--CoA ligase (tetradecanoate) (EC 6.2.1.3), encoded by AAA028G02_CDS_2173 or AAA028G02_CDS_1777.
Subsystem: long-chain fatty acid activation

- (S)-3-Hydroxybutyryl-CoA ⇌ H2O + Crotonyl-CoA in the cytosol. (S)-3-Hydroxybutanoyl-CoA hydro-lyase (EC 4.2.1.-, 4.2.1.17, 4.2.1.55), encoded by AAA028G02_CDS_2185 or AAA028G02_CDS_1780.
- 2 Acetyl-CoA ⇌ CoA + Acetoacetyl-CoA in the cytosol. Acetyl-CoA:acetyl-CoA C-acetyltransferase (EC 2.3.1.9), encoded by AAA028G02_CDS_2163.
Subsystem: Fatty Acid Degradation

- NADH + H+ + Ubiquinone-8 → NAD + Ubiquinol-8 in the cytosol. NADH dehydrogenase (ubiquinone-8 ) (EC 1.6.5.2, 1.6.5.3, 1.6.5.9), encoded by AAA028G02_CDS_1848.
- Succinate + Ubiquinone-8 ⇌ Fumarate + Ubiquinol-8 in the cytosol. succinate dehydrogenase (irreversible) (EC 1.3.5.1, 1.3.99.1), encoded by (AAA028G02_CDS_1945 and AAA028G02_CDS_1944) or AAA028G02_CDS_1944.
Subsystem: aerobic respiration I (cytochrome c)

- Sedoheptulose 1,7-bisphosphate ⇌ Glycerone-phosphate + D-Erythrose4-phosphate in the cytosol. Sedoheptulose 1,7-bisphosphate D-glyceraldehyde-3-phosphate-lyase (EC 4.1.2.-, 4.1.2.13), encoded by AAA028G02_CDS_2006.
Subsystem: Carbon fixation in photosynthetic organisms

- H+ + H2CO3 ⇌ H2O + CO2 in the cytosol. Carbonic acid hydro-lyase (EC 4.2.1.1), encoded by AAA028G02_CDS_1850.
Subsystem: Nitrogen metabolism

- S-Dihydroorotate + Ubiquinone-8 → Orotate + Ubiquinol-8 in the cytosol. dihydoorotic acid dehydrogenase (quinone8) (EC 1.3.3.1, 1.3.5.2), encoded by AAA028G02_CDS_2273 and AAA028G02_CDS_2274.
Subsystem: superpathway of histidine, purine, and pyrimidine biosynthesis

- UDP-glucose ⇌ UDP-galactose in the cytosol. UDPglucose 4-epimerase (EC 5.1.3.2), encoded by AAA028G02_CDS_1351 or AAA028G02_CDS_1353 or AAA028G02_CDS_2026.
Subsystem: Galactose metabolism

- UDP-N-acetylglucosamine + Undecaprenylphosphate ⇌ UMP + Undecaprenyl diphospho N-acetyl-glucosamine in the cytosol. UDP-N-acetylglucosamine:undecaprenylphosphate N-acetylglucosamine -1-phosphate transferase (EC 2.7.8.33), encoded by AAA028G02_CDS_2020.
Subsystem: enterobacterial common antigen biosynthesis

- Fumarate + FADH2 → FAD + Succinate in the cytosol. Succinate:(acceptor) oxidoreductase (EC 1.3.99.1), encoded by AAA028G02_CDS_1945 and unknown gene and AAA028G02_CDS_1944.
Subsystem: Carbon fixation pathways in prokaryotes

- H2O + PPi → 2 Phosphate + 2 H+ in the cytosol. Pyrophosphate phosphohydrolase (EC 3.6.1.1), encoded by AAA028G02_CDS_2624.
Subsystem: (aminomethyl)phosphonate degradation

- NAD + CoA + ACTN ⇌ NADH + Acetyl-CoA + H+ + Acetaldehyde in the cytosol. Acetoin dehydrogenase (EC 2.3.1.190), encoded by unknown gene and AAA028G02_CDS_1686 and unknown genes.
Subsystem: acetoin degradation